AGORA2 Escherichia coli MS 198 1: Transport, periplasmatic (part 4 of 6)
Organism: Escherichia coli MS 198 1
1155 reactions.

- glycine betaine [extracellular space] <-> glycine betaine [periplasm]. glycine betaine diffusion extracellular to periplasm, no gene assigned.
- ATP [cytosol] + glycine betaine [periplasm] + H2O [cytosol] -> ADP [cytosol] + glycine betaine [cytosol] + H+ [cytosol] + phosphate [cytosol]. Glycine betaine transport via ABC system, periplasmatic, no gene assigned.
- glycine betaine [periplasm] + H+ [periplasm] <-> glycine betaine [cytosol] + H+ [cytosol]. Glycine betaine transport via proton symport, reversible, periplasmatic, no gene assigned.
- Glycerol 3-phosphate [extracellular space] <-> Glycerol 3-phosphate [periplasm]. Glycerol 3-phosphate diffusion extracellular to periplasm, no gene assigned.
- ATP [cytosol] + Glycerol 3-phosphate [periplasm] + H2O [cytosol] -> ADP [cytosol] + Glycerol 3-phosphate [cytosol] + H+ [cytosol] + phosphate [cytosol]. sn-Glycerol 3-phosphate transport via ABC system, periplasmatic (EC 3.6.3.20), no gene assigned.
- Glycerol 3-phosphate [periplasm] + H+ [periplasm] -> Glycerol 3-phosphate [cytosol] + H+ [cytosol]. glycerol-3-phosphate transport in via proton symport irreversible, periplasmatic, no gene assigned.
- glycolate [extracellular space] <-> glycolate [periplasm]. glycolate diffusion extracellular to periplasm, no gene assigned.
- glycolate [periplasm] + H+ [periplasm] <-> glycolate [cytosol] + H+ [cytosol]. glycolate transport via proton symport, reversible, periplasmatic, no gene assigned.
- Gly-Cys [extracellular space] <-> Gly-Cys [periplasm]. Gly-Cys diffusion extracellular to periplasm, no gene assigned.
- ATP [cytosol] + Gly-Cys [periplasm] + H2O [cytosol] -> ADP [cytosol] + Gly-Cys [cytosol] + H+ [cytosol] + phosphate [cytosol]. Gly-Cys ABC transporter, periplasmatic, no gene assigned.
- Glycerol [extracellular space] <-> Glycerol [periplasm]. Glycerol diffusion extracellular to periplasm, no gene assigned.
- Glycerol [cytosol] <-> Glycerol [periplasm]. Glycerol Transport via Channel, periplasmatic, no gene assigned.
- Glycyl-L-glutamine [extracellular space] <-> Glycyl-L-glutamine [periplasm]. Glycyl-L-glutamine diffusion extracellular to periplasm, no gene assigned.
- ATP [cytosol] + Glycyl-L-glutamine [periplasm] + H2O [cytosol] -> ADP [cytosol] + Glycyl-L-glutamine [cytosol] + H+ [cytosol] + phosphate [cytosol]. Glycyl-L-glutamine transport via ABC system, periplasmatic, no gene assigned.
- Glycyl-L-glutamate [extracellular space] <-> Glycyl-L-glutamate [periplasm]. Glycyl-L-glutamate diffusion extracellular to periplasm, no gene assigned.
- ATP [cytosol] + Glycyl-L-glutamate [periplasm] + H2O [cytosol] -> ADP [cytosol] + Glycyl-L-glutamate [cytosol] + H+ [cytosol] + phosphate [cytosol]. Glycyl-L-glutamate transport via ABC system, periplasmatic, no gene assigned.
- Glycylleucine [extracellular space] <-> Glycylleucine [periplasm]. Glycylleucine diffusion extracellular to periplasm, no gene assigned.
- Glycylleucine [periplasm] + H+ [periplasm] -> Glycylleucine [cytosol] + H+ [cytosol]. Transport of Glycylleucine by the Apical Pept1 Amino Acid Transporters, periplasmatic, no gene assigned.
- Glycyl-L-methionine [extracellular space] <-> Glycyl-L-methionine [periplasm]. Glycyl-L-methionine diffusion extracellular to periplasm, no gene assigned.
- ATP [cytosol] + Glycyl-L-methionine [periplasm] + H2O [cytosol] -> ADP [cytosol] + Glycyl-L-methionine [cytosol] + H+ [cytosol] + phosphate [cytosol]. Glycyl-L-methionine transport via ABC system, periplasmatic, no gene assigned.
- Glycylphenylalanine [extracellular space] <-> Glycylphenylalanine [periplasm]. Glycylphenylalanine diffusion extracellular to periplasm, no gene assigned.
- ATP [cytosol] + Glycylphenylalanine [periplasm] + H2O [cytosol] -> ADP [cytosol] + Glycylphenylalanine [cytosol] + H+ [cytosol] + phosphate [cytosol]. Glycyl-L-phenylalanine transport via ABC system, periplasmatic, no gene assigned.
- Glycylproline [extracellular space] <-> Glycylproline [periplasm]. Glycylproline diffusion extracellular to periplasm, no gene assigned.
- ATP [cytosol] + Glycylproline [periplasm] + H2O [cytosol] -> ADP [cytosol] + Glycylproline [cytosol] + H+ [cytosol] + phosphate [cytosol]. Glycyl-L-proline transport via ABC system, periplasmatic, no gene assigned.
- Glycyl-L-tyrosine [extracellular space] <-> Glycyl-L-tyrosine [periplasm]. Glycyl-L-tyrosine diffusion extracellular to periplasm, no gene assigned.
- ATP [cytosol] + Glycyl-L-tyrosine [periplasm] + H2O [cytosol] -> ADP [cytosol] + Glycyl-L-tyrosine [cytosol] + H+ [cytosol] + phosphate [cytosol]. Glycyl-L-tyrosine transport via ABC system, periplasmatic, no gene assigned.
- Glycine [extracellular space] <-> Glycine [periplasm]. Glycine diffusion extracellular to periplasm, no gene assigned.
- Glycine [periplasm] + H+ [periplasm] <-> Glycine [cytosol] + H+ [cytosol]. Glycine Reversible Transport via Proton Symport, periplasmatic, no gene assigned.
- Gemfibrozil 1-O-Beta-Glucuronide [extracellular space] <-> Gemfibrozil 1-O-Beta-Glucuronide [periplasm]. Gemfibrozil 1-O-Beta-Glucuronide diffusion extracellular to periplasm, no gene assigned.
- Gemfibrozil 1-O-Beta-Glucuronide [periplasm] + H+ [periplasm] -> Gemfibrozil 1-O-Beta-Glucuronide [cytosol] + H+ [cytosol]. Glucuronate transport in via proton symport Gemfibrozil 1-O-Beta-Glucuronide, periplasmatic, no gene assigned.
- M3 Glucuronide [extracellular space] <-> M3 Glucuronide [periplasm]. M3 Glucuronide diffusion extracellular to periplasm, no gene assigned.
- M3 Glucuronide [periplasm] + H+ [periplasm] -> M3 Glucuronide [cytosol] + H+ [cytosol]. Glucuronate transport in via proton symport M3 Glucuronide, periplasmatic, no gene assigned.
- Gemfibrozil M3 (Benzoic Acid Metabolite) [cytosol] -> Gemfibrozil M3 (Benzoic Acid Metabolite) [periplasm]. beta-glucuronidase reaction product export Gemfibrozil M3 (Benzoic Acid Metabolite), periplasmatic, no gene assigned.
- Gemfibrozil M3 (Benzoic Acid Metabolite) [extracellular space] <-> Gemfibrozil M3 (Benzoic Acid Metabolite) [periplasm]. Gemfibrozil M3 (Benzoic Acid Metabolite) diffusion extracellular to periplasm, no gene assigned.
- M2 Glucuronide [extracellular space] <-> M2 Glucuronide [periplasm]. M2 Glucuronide diffusion extracellular to periplasm, no gene assigned.
- M2 Glucuronide [periplasm] + H+ [periplasm] -> M2 Glucuronide [cytosol] + H+ [cytosol]. Glucuronate transport in via proton symport M2 Glucuronide, periplasmatic, no gene assigned.
- Gemfibrozil M2 (Benzyl Alcohol Metabolite) [cytosol] -> Gemfibrozil M2 (Benzyl Alcohol Metabolite) [periplasm]. beta-glucuronidase reaction product export Gemfibrozil M2 (Benzyl Alcohol Metabolite), periplasmatic, no gene assigned.
- Gemfibrozil M2 (Benzyl Alcohol Metabolite) [extracellular space] <-> Gemfibrozil M2 (Benzyl Alcohol Metabolite) [periplasm]. Gemfibrozil M2 (Benzyl Alcohol Metabolite) diffusion extracellular to periplasm, no gene assigned.
- M1 Glucuronide [extracellular space] <-> M1 Glucuronide [periplasm]. M1 Glucuronide diffusion extracellular to periplasm, no gene assigned.
- M1 Glucuronide [periplasm] + H+ [periplasm] -> M1 Glucuronide [cytosol] + H+ [cytosol]. Glucuronate transport in via proton symport M1 Glucuronide, periplasmatic, no gene assigned.
- Gemfibrozil M1 (4-Ring Hydroxylated Metabolite) [cytosol] -> Gemfibrozil M1 (4-Ring Hydroxylated Metabolite) [periplasm]. beta-glucuronidase reaction product export Gemfibrozil M1 (4-Ring Hydroxylated Metabolite), periplasmatic, no gene assigned.
- Gemfibrozil M1 (4-Ring Hydroxylated Metabolite) [extracellular space] <-> Gemfibrozil M1 (4-Ring Hydroxylated Metabolite) [periplasm]. Gemfibrozil M1 (4-Ring Hydroxylated Metabolite) diffusion extracellular to periplasm, no gene assigned.
- Gemfibrozil [cytosol] -> Gemfibrozil [periplasm]. beta-glucuronidase reaction product export Gemfibrozil, periplasmatic, no gene assigned.
- Gemfibrozil [extracellular space] <-> Gemfibrozil [periplasm]. Gemfibrozil diffusion extracellular to periplasm, no gene assigned.
- Guanosine [extracellular space] <-> Guanosine [periplasm]. Guanosine diffusion extracellular to periplasm, no gene assigned.
- Guanosine [periplasm] + H+ [periplasm] <-> Guanosine [cytosol] + H+ [cytosol]. Guanosine Transport in via Proton Symport Reversible, periplasmatic, no gene assigned.
- glucuronide-thiomethyl-acetaminophen conjugate [extracellular space] <-> glucuronide-thiomethyl-acetaminophen conjugate [periplasm]. glucuronide-thiomethyl-acetaminophen conjugate diffusion extracellular to periplasm, no gene assigned.
- glucuronide-thiomethyl-acetaminophen conjugate [periplasm] + H+ [periplasm] -> glucuronide-thiomethyl-acetaminophen conjugate [cytosol] + H+ [cytosol]. Glucuronate transport in via proton symport glucuronide-thiomethyl-acetaminophen conjugate, periplasmatic, no gene assigned.
- H2O [extracellular space] <-> H2O [periplasm]. Water diffusion extracellular to periplasm, no gene assigned.
- H2O [periplasm] <-> H2O [cytosol]. H2O Transport via Diffusion, periplasmatic, no gene assigned.
- Hydrogen [cytosol] <-> Hydrogen [periplasm]. hydrogen transport, periplasmatic, no gene assigned.
- Hydrogen [extracellular space] <-> Hydrogen [periplasm]. Hydrogen diffusion extracellular to periplasm, no gene assigned.
- Hexadecanoate (n-C16:0) [extracellular space] <-> Hexadecanoate (n-C16:0) [periplasm]. Hexadecanoate (n-C16:0) diffusion extracellular to periplasm, no gene assigned.
- H+ [periplasm] + Hexadecanoate (n-C16:0) [periplasm] -> H+ [cytosol] + Hexadecanoate (n-C16:0) [cytosol]. Hexadecanoate transport via proton symport, periplasmatic, no gene assigned.
- hexanesulfonate [extracellular space] <-> hexanesulfonate [periplasm]. hexanesulfonate diffusion extracellular to periplasm, no gene assigned.
- ATP [cytosol] + H2O [cytosol] + hexanesulfonate [periplasm] -> ADP [cytosol] + H+ [cytosol] + hexanesulfonate [cytosol] + phosphate [cytosol]. hexanesulfonate transport via ABC system, periplasmatic, no gene assigned.
- ATP [cytosol] + H2O [cytosol] + Hg2+ [cytosol] -> ADP [cytosol] + H+ [cytosol] + Hg2+ [periplasm] + phosphate [cytosol]. Mercury (Hg+2) ABC transporter, periplasmatic, no gene assigned.
- Hg2+ [extracellular space] <-> Hg2+ [periplasm]. Hg2+ diffusion extracellular to periplasm, no gene assigned.
- L-histidine [extracellular space] <-> L-histidine [periplasm]. L-histidine diffusion extracellular to periplasm, no gene assigned.
- L-histidine [cytosol] <-> L-histidine [periplasm]. Transport of L-Histidine by Y+ Transporter, periplasmatic, no gene assigned.
- ATP [cytosol] + H2O [cytosol] + L-histidine [periplasm] -> ADP [cytosol] + H+ [cytosol] + L-histidine [cytosol] + phosphate [cytosol]. L-histidine transport via ABC system, periplasmatic (EC 3.6.3.21), no gene assigned.
- H+ [periplasm] + L-histidine [periplasm] -> H+ [cytosol] + L-histidine [cytosol]. L histidine transport in via proton symport, periplasmatic, no gene assigned.
- Hesperetin 3,7-Diglucuronide [extracellular space] <-> Hesperetin 3,7-Diglucuronide [periplasm]. Hesperetin 3,7-Diglucuronide diffusion extracellular to periplasm, no gene assigned.
- H+ [periplasm] + Hesperetin 3,7-Diglucuronide [periplasm] -> H+ [cytosol] + Hesperetin 3,7-Diglucuronide [cytosol]. Glucuronate transport in via proton symport Hesperetin 3 7-Diglucuronide, periplasmatic, no gene assigned.
- Hesperetin 3-O-Glucuronide 7-Sulfate [extracellular space] <-> Hesperetin 3-O-Glucuronide 7-Sulfate [periplasm]. Hesperetin 3-O-Glucuronide 7-Sulfate diffusion extracellular to periplasm, no gene assigned.
- H+ [periplasm] + Hesperetin 3-O-Glucuronide 7-Sulfate [periplasm] -> H+ [cytosol] + Hesperetin 3-O-Glucuronide 7-Sulfate [cytosol]. Glucuronate transport in via proton symport Hesperetin 3-O-Glucuronide 7-Sulfate, periplasmatic, no gene assigned.
- Hesperetin 3-O-Glucuronide (Aglycone Of Hesperidin) [extracellular space] <-> Hesperetin 3-O-Glucuronide (Aglycone Of Hesperidin) [periplasm]. Hesperetin 3-O-Glucuronide (Aglycone Of Hesperidin) diffusion extracellular to periplasm, no gene assigned.
- H+ [periplasm] + Hesperetin 3-O-Glucuronide (Aglycone Of Hesperidin) [periplasm] -> H+ [cytosol] + Hesperetin 3-O-Glucuronide (Aglycone Of Hesperidin) [cytosol]. Glucuronate transport in via proton symport Hesperetin 3-O-Glucuronide (Aglycone Of Hesperidin), periplasmatic, no gene assigned.
- Hesperetin 3-O-Glucuronide (Aglycone Of Hesperidin) [cytosol] -> Hesperetin 3-O-Glucuronide (Aglycone Of Hesperidin) [periplasm]. beta-glucuronidase reaction product export Hesperetin 3-O-Glucuronide (Aglycone Of Hesperidin), periplasmatic, no gene assigned.
- Hesperetin 3-O-Sulfate [cytosol] -> Hesperetin 3-O-Sulfate [periplasm]. beta-glucuronidase reaction product export Hesperetin 3-O-Sulfate, periplasmatic, no gene assigned.
- Hesperetin 3-O-Sulfate [extracellular space] <-> Hesperetin 3-O-Sulfate [periplasm]. Hesperetin 3-O-Sulfate diffusion extracellular to periplasm, no gene assigned.
- Hesperetin 7-O-Glucuronide 3-Sulfate [extracellular space] <-> Hesperetin 7-O-Glucuronide 3-Sulfate [periplasm]. Hesperetin 7-O-Glucuronide 3-Sulfate diffusion extracellular to periplasm, no gene assigned.
- H+ [periplasm] + Hesperetin 7-O-Glucuronide 3-Sulfate [periplasm] -> H+ [cytosol] + Hesperetin 7-O-Glucuronide 3-Sulfate [cytosol]. Glucuronate transport in via proton symport Hesperetin 7-O-Glucuronide 3-Sulfate, periplasmatic, no gene assigned.
- Hesperetin 7-O-Glucuronide (Aglycone Of Hesperidin) [extracellular space] <-> Hesperetin 7-O-Glucuronide (Aglycone Of Hesperidin) [periplasm]. Hesperetin 7-O-Glucuronide (Aglycone Of Hesperidin) diffusion extracellular to periplasm, no gene assigned.
- H+ [periplasm] + Hesperetin 7-O-Glucuronide (Aglycone Of Hesperidin) [periplasm] -> H+ [cytosol] + Hesperetin 7-O-Glucuronide (Aglycone Of Hesperidin) [cytosol]. Glucuronate transport in via proton symport Hesperetin 7-O-Glucuronide (Aglycone Of Hesperidin), periplasmatic, no gene assigned.
- Hesperetin 7-O-Glucuronide (Aglycone Of Hesperidin) [cytosol] -> Hesperetin 7-O-Glucuronide (Aglycone Of Hesperidin) [periplasm]. beta-glucuronidase reaction product export Hesperetin 7-O-Glucuronide (Aglycone Of Hesperidin), periplasmatic, no gene assigned.
- Hesperetin 7-O-Sulfate [cytosol] -> Hesperetin 7-O-Sulfate [periplasm]. beta-glucuronidase reaction product export Hesperetin 7-O-Sulfate, periplasmatic, no gene assigned.
- Hesperetin 7-O-Sulfate [extracellular space] <-> Hesperetin 7-O-Sulfate [periplasm]. Hesperetin 7-O-Sulfate diffusion extracellular to periplasm, no gene assigned.
- Hesperetin [cytosol] -> Hesperetin [periplasm]. beta-glucuronidase reaction product export Hesperetin, periplasmatic, no gene assigned.
- Hesperetin [extracellular space] <-> Hesperetin [periplasm]. Hesperetin diffusion extracellular to periplasm, no gene assigned.
- Hypoxanthine [extracellular space] <-> Hypoxanthine [periplasm]. Hypoxanthine diffusion extracellular to periplasm, no gene assigned.
- Hypoxanthine [periplasm] -> Hypoxanthine [cytosol]. Hypoxanthine transport irreversible, periplasmatic, no gene assigned.
- H+ [extracellular space] <-> H+ [periplasm]. proton diffusion extracellular to periplasm, no gene assigned.
- ibuprofen acyl glucuronide [extracellular space] <-> ibuprofen acyl glucuronide [periplasm]. ibuprofen acyl glucuronide diffusion extracellular to periplasm, no gene assigned.
- H+ [periplasm] + ibuprofen acyl glucuronide [periplasm] -> H+ [cytosol] + ibuprofen acyl glucuronide [cytosol]. Glucuronate transport in via proton symport ibuprofen acyl glucuronide, periplasmatic, no gene assigned.
- ibuprofen-S [cytosol] -> ibuprofen-S [periplasm]. beta-glucuronidase reaction product export ibuprofen-S, periplasmatic, no gene assigned.
- ibuprofen-S [extracellular space] <-> ibuprofen-S [periplasm]. ibuprofen-S diffusion extracellular to periplasm, no gene assigned.
- L-Idonate [extracellular space] <-> L-Idonate [periplasm]. L-Idonate diffusion extracellular to periplasm, no gene assigned.
- H+ [periplasm] + L-Idonate [periplasm] <-> H+ [cytosol] + L-Idonate [cytosol]. L-idonate transport via proton symport, reversible, periplasmatic (EC 3.6.3), no gene assigned.
- L-isoleucine [extracellular space] <-> L-isoleucine [periplasm]. L-isoleucine diffusion extracellular to periplasm, no gene assigned.
- ATP [cytosol] + H2O [cytosol] + L-isoleucine [periplasm] -> ADP [cytosol] + H+ [cytosol] + L-isoleucine [cytosol] + phosphate [cytosol]. L-isoleucine transport via ABC system, periplasmatic, no gene assigned.
- H+ [periplasm] + L-isoleucine [periplasm] <-> H+ [cytosol] + L-isoleucine [cytosol]. L-isoleucine reversible transport via proton symport, periplasmatic, no gene assigned.
- Indomethacin Glucuronide [extracellular space] <-> Indomethacin Glucuronide [periplasm]. Indomethacin Glucuronide diffusion extracellular to periplasm, no gene assigned.
- H+ [periplasm] + Indomethacin Glucuronide [periplasm] -> H+ [cytosol] + Indomethacin Glucuronide [cytosol]. Glucuronate transport in via proton symport Indomethacin Glucuronide, periplasmatic, no gene assigned.
- Indomethacin [cytosol] -> Indomethacin [periplasm]. beta-glucuronidase reaction product export Indomethacin, periplasmatic, no gene assigned.
- Indomethacin [extracellular space] <-> Indomethacin [periplasm]. Indomethacin diffusion extracellular to periplasm, no gene assigned.
- indole-3-acetate [extracellular space] <-> indole-3-acetate [periplasm]. indole-3-acetate diffusion extracellular to periplasm, no gene assigned.
- H+ [periplasm] + indole-3-acetate [periplasm] <-> H+ [cytosol] + indole-3-acetate [cytosol]. Indole-3-acetate transport in via proton symport reversible, periplasmatic, no gene assigned.
- Indole [extracellular space] <-> Indole [periplasm]. Indole diffusion extracellular to periplasm, no gene assigned.
- H+ [periplasm] + Indole [periplasm] <-> H+ [cytosol] + Indole [cytosol]. Indole transport via proton symport, reversible, periplasmatic, no gene assigned.
- Inosine [extracellular space] <-> Inosine [periplasm]. Inosine diffusion extracellular to periplasm, no gene assigned.
- H+ [periplasm] + Inosine [periplasm] <-> H+ [cytosol] + Inosine [cytosol]. Inosine Transport in via Proton Symport, Reversible, periplasmatic, no gene assigned.
- Indanyl Glucuronide M1 [extracellular space] <-> Indanyl Glucuronide M1 [periplasm]. Indanyl Glucuronide M1 diffusion extracellular to periplasm, no gene assigned.
- H+ [periplasm] + Indanyl Glucuronide M1 [periplasm] -> H+ [cytosol] + Indanyl Glucuronide M1 [cytosol]. Glucuronate transport in via proton symport Indanyl Glucuronide M1, periplasmatic, no gene assigned.
- Indinavir [cytosol] -> Indinavir [periplasm]. beta-glucuronidase reaction product export Indinavir, periplasmatic, no gene assigned.
- Indinavir [extracellular space] <-> Indinavir [periplasm]. Indinavir diffusion extracellular to periplasm, no gene assigned.
- Isethionic acid [extracellular space] <-> Isethionic acid [periplasm]. Isethionic acid diffusion extracellular to periplasm, no gene assigned.
- ATP [cytosol] + H2O [cytosol] + Isethionic acid [periplasm] -> ADP [cytosol] + H+ [cytosol] + Isethionic acid [cytosol] + phosphate [cytosol]. isethionate transport via ABC system, periplasmatic, no gene assigned.
- Isoniazid [extracellular space] <-> Isoniazid [periplasm]. Isoniazid diffusion extracellular to periplasm, no gene assigned.
- Isoniazid [periplasm] <-> Isoniazid [cytosol]. Isoniazid permease, periplasmatic, no gene assigned.
- Isosorbide 5-Mononitrate 2-Beta-D-Glucuronide [extracellular space] <-> Isosorbide 5-Mononitrate 2-Beta-D-Glucuronide [periplasm]. Isosorbide 5-Mononitrate 2-Beta-D-Glucuronide diffusion extracellular to periplasm, no gene assigned.
- H+ [periplasm] + Isosorbide 5-Mononitrate 2-Beta-D-Glucuronide [periplasm] -> H+ [cytosol] + Isosorbide 5-Mononitrate 2-Beta-D-Glucuronide [cytosol]. Glucuronate transport in via proton symport Isosorbide 5-Mononitrate 2-Beta-D-Glucuronide, periplasmatic, no gene assigned.
- Isosorbide 5-Mononitrate [cytosol] -> Isosorbide 5-Mononitrate [periplasm]. beta-glucuronidase reaction product export Isosorbide 5-Mononitrate, periplasmatic, no gene assigned.
- Isosorbide 5-Mononitrate [extracellular space] <-> Isosorbide 5-Mononitrate [periplasm]. Isosorbide 5-Mononitrate  diffusion extracellular to periplasm, no gene assigned.
- Ketoprofen Glucuronide [extracellular space] <-> Ketoprofen Glucuronide [periplasm]. Ketoprofen Glucuronide diffusion extracellular to periplasm, no gene assigned.
- H+ [periplasm] + Ketoprofen Glucuronide [periplasm] -> H+ [cytosol] + Ketoprofen Glucuronide [cytosol]. Glucuronate transport in via proton symport Ketoprofen Glucuronide, periplasmatic, no gene assigned.
- Ketoprofen (2-(3-Benzoylphenyl)Propionic Acid) [cytosol] -> Ketoprofen (2-(3-Benzoylphenyl)Propionic Acid) [periplasm]. beta-glucuronidase reaction product export Ketoprofen (2-(3-Benzoylphenyl)Propionic Acid), periplasmatic, no gene assigned.
- Ketoprofen (2-(3-Benzoylphenyl)Propionic Acid) [extracellular space] <-> Ketoprofen (2-(3-Benzoylphenyl)Propionic Acid) [periplasm]. Ketoprofen (2-(3-Benzoylphenyl)Propionic Acid) diffusion extracellular to periplasm, no gene assigned.
- potassium [extracellular space] <-> potassium [periplasm]. potassium diffusion extracellular to periplasm, no gene assigned.
- potassium [periplasm] <-> potassium [cytosol]. potassium transport via uniport reversible (facilitated diffusion), periplasmatic, no gene assigned.
- H+ [periplasm] + potassium [cytosol] -> H+ [cytosol] + potassium [periplasm]. potassium proton antiporter irreversible, periplasmatic, no gene assigned.
- Lactulose [extracellular space] <-> Lactulose [periplasm]. Lactulose diffusion extracellular to periplasm, no gene assigned.
- H+ [periplasm] + Lactulose [periplasm] <-> H+ [cytosol] + Lactulose [cytosol]. Lactulose transport via proton symport, periplasmatic, no gene assigned.
- D-lactate [extracellular space] <-> D-lactate [periplasm]. D-lactate diffusion extracellular to periplasm, no gene assigned.
- H+ [periplasm] + D-lactate [periplasm] <-> H+ [cytosol] + D-lactate [cytosol]. D-Lactate Transport via Proton Symport, periplasmatic, no gene assigned.
- L-lactate [extracellular space] <-> L-lactate [periplasm]. L-lactate diffusion extracellular to periplasm, no gene assigned.
- H+ [periplasm] + L-lactate [periplasm] <-> H+ [cytosol] + L-lactate [cytosol]. L-Lactate Reversible Transport via Proton Symport, periplasmatic, no gene assigned.
- Lactose [extracellular space] <-> Lactose [periplasm]. Lactose diffusion extracellular to periplasm, no gene assigned.
- ATP [cytosol] + H2O [cytosol] + Lactose [periplasm] -> ADP [cytosol] + H+ [cytosol] + Lactose [cytosol] + phosphate [cytosol]. lactose transport via ABC system (import), periplasmatic, no gene assigned.
- H+ [periplasm] + Lactose [periplasm] <-> H+ [cytosol] + Lactose [cytosol]. Lactose transport via proton symport, periplasmatic, no gene assigned.
- L-cysteate(1-) [extracellular space] <-> L-cysteate(1-) [periplasm]. L-cysteate(1-) diffusion extracellular to periplasm, no gene assigned.
- L-cysteate(1-) [periplasm] + ATP [cytosol] + H2O [cytosol] -> L-cysteate(1-) [cytosol] + ADP [cytosol] + H+ [cytosol] + phosphate [cytosol]. L-cysteate transport via ABC system, periplasmatic, no gene assigned.
- L-leucine [extracellular space] <-> L-leucine [periplasm]. L-leucine diffusion extracellular to periplasm, no gene assigned.
- ATP [cytosol] + H2O [cytosol] + L-leucine [periplasm] -> ADP [cytosol] + H+ [cytosol] + L-leucine [cytosol] + phosphate [cytosol]. L-leucine transport via ABC system, periplasmatic, no gene assigned.
- H+ [periplasm] + L-leucine [periplasm] <-> H+ [cytosol] + L-leucine [cytosol]. L-leucine reversible transport via proton symport, periplasmatic, no gene assigned.
- Losartan-E3174/ losartan-M6 [cytosol] -> Losartan-E3174/ losartan-M6 [periplasm]. beta-glucuronidase reaction product export Losartan-E3174/ losartan-M6, periplasmatic, no gene assigned.
- Losartan-E3174/ losartan-M6 [extracellular space] <-> Losartan-E3174/ losartan-M6 [periplasm]. Losartan-E3174/ losartan-M6 diffusion extracellular to periplasm, no gene assigned.
- Losartan-N1-glucuronide [extracellular space] <-> Losartan-N1-glucuronide [periplasm]. Losartan-N1-glucuronide diffusion extracellular to periplasm, no gene assigned.
- H+ [periplasm] + Losartan-N1-glucuronide [periplasm] -> H+ [cytosol] + Losartan-N1-glucuronide [cytosol]. Glucuronate transport in via proton symport Losartan-N1-glucuronide, periplasmatic, no gene assigned.
- Losartan-M4 (glucuronide derivative) [extracellular space] <-> Losartan-M4 (glucuronide derivative) [periplasm]. Losartan-M4 (glucuronide derivative) diffusion extracellular to periplasm, no gene assigned.
- H+ [periplasm] + Losartan-M4 (glucuronide derivative) [periplasm] -> H+ [cytosol] + Losartan-M4 (glucuronide derivative) [cytosol]. Glucuronate transport in via proton symport Losartan-M4 (glucuronide derivative), periplasmatic, no gene assigned.
- Losartan-N2-glucuronide / Losartan-M7 [extracellular space] <-> Losartan-N2-glucuronide / Losartan-M7 [periplasm]. Losartan-N2-glucuronide / Losartan-M7 diffusion extracellular to periplasm, no gene assigned.
- H+ [periplasm] + Losartan-N2-glucuronide / Losartan-M7 [periplasm] -> H+ [cytosol] + Losartan-N2-glucuronide / Losartan-M7 [cytosol]. Glucuronate transport in via proton symport Losartan-N2-glucuronide / Losartan-M7, periplasmatic, no gene assigned.
- Losartan [cytosol] -> Losartan [periplasm]. beta-glucuronidase reaction product export Losartan, periplasmatic, no gene assigned.
- Losartan [extracellular space] <-> Losartan [periplasm]. Losartan diffusion extracellular to periplasm, no gene assigned.
- Glycodeoxycholic Acid [extracellular space] <-> Glycodeoxycholic Acid [periplasm]. Glycodeoxycholic Acid diffusion extracellular to periplasm, no gene assigned.
- Maltohexaose [extracellular space] <-> Maltohexaose [periplasm]. Maltohexaose diffusion extracellular to periplasm, no gene assigned.
- ATP [cytosol] + H2O [cytosol] + Maltohexaose [periplasm] -> ADP [cytosol] + H+ [cytosol] + Maltohexaose [cytosol] + phosphate [cytosol]. maltohexaose transport via ABC system, periplasmatic, no gene assigned.
- maltotriose [extracellular space] <-> maltotriose [periplasm]. maltotriose diffusion extracellular to periplasm, no gene assigned.
- ATP [cytosol] + H2O [cytosol] + maltotriose [periplasm] -> ADP [cytosol] + H+ [cytosol] + maltotriose [cytosol] + phosphate [cytosol]. Maltotriose transport via ABC system, periplasmatic (EC 3.6.3), no gene assigned.
- Maltose [extracellular space] <-> Maltose [periplasm]. Maltose diffusion extracellular to periplasm, no gene assigned.
- ATP [cytosol] + H2O [cytosol] + Maltose [periplasm] -> ADP [cytosol] + H+ [cytosol] + Maltose [cytosol] + phosphate [cytosol]. maltose transport via ABC system, periplasmatic (EC 3.6.3.19), no gene assigned.
- Maltose [periplasm] + Phosphoenolpyruvate [cytosol] -> Maltose 6-phosphate [cytosol] + Pyruvate [cytosol]. maltose transport via PEP:Pyr PTS, periplasmatic, no gene assigned.
- L-malate [extracellular space] <-> L-malate [periplasm]. (S)-malate(2-) diffusion extracellular to periplasm, no gene assigned.
- 2 H+ [periplasm] + L-malate [periplasm] -> 2 H+ [cytosol] + L-malate [cytosol]. Malate transport via proton symport (2 H), periplasmatic, no gene assigned.
- H+ [periplasm] + L-malate [periplasm] <-> H+ [cytosol] + L-malate [cytosol]. L-malate reversible transport via proton symport, periplasmatic, no gene assigned.
- D-Mannose 6-phosphate [extracellular space] <-> D-Mannose 6-phosphate [periplasm]. D-Mannose 6-phosphate diffusion extracellular to periplasm, no gene assigned.
- D-Mannose 6-phosphate [periplasm] + 2 phosphate [cytosol] -> D-Mannose 6-phosphate [cytosol] + 2 phosphate [periplasm]. Mannose-6-phosphate transport via phosphate antiport, periplasmatic, no gene assigned.
- mannotriose (beta-1,4) [extracellular space] <-> mannotriose (beta-1,4) [periplasm]. mannotriose (beta-1,4) diffusion extracellular to periplasm, no gene assigned.
- ATP [cytosol] + H2O [cytosol] + mannotriose (beta-1,4) [periplasm] -> ADP [cytosol] + H+ [cytosol] + mannotriose (beta-1,4) [cytosol] + phosphate [cytosol]. mannotriose transport via ABC transporter, periplasmatic, no gene assigned.
- D-Mannose [extracellular space] <-> D-Mannose [periplasm]. D-Mannose diffusion extracellular to periplasm, no gene assigned.
- ATP [cytosol] + H2O [cytosol] + D-Mannose [periplasm] -> ADP [cytosol] + H+ [cytosol] + D-Mannose [cytosol] + phosphate [cytosol]. mannose transport via ABC transporter, periplasmatic, no gene assigned.
- D-Mannose [periplasm] + Phosphoenolpyruvate [cytosol] -> D-Mannose 6-phosphate [cytosol] + Pyruvate [cytosol]. D-mannose transport via PEP:Pyr PTS, periplasmatic, no gene assigned.
- Midazolam-Glucuronide [extracellular space] <-> Midazolam-Glucuronide [periplasm]. Midazolam-Glucuronide diffusion extracellular to periplasm, no gene assigned.
- H+ [periplasm] + Midazolam-Glucuronide [periplasm] -> H+ [cytosol] + Midazolam-Glucuronide [cytosol]. Glucuronate transport in via proton symport Midazolam-glucuronide, periplasmatic, no gene assigned.
- Midazolam Glucuronide [extracellular space] <-> Midazolam Glucuronide [periplasm]. Midazolam Glucuronide diffusion extracellular to periplasm, no gene assigned.
- H+ [periplasm] + Midazolam Glucuronide [periplasm] -> H+ [cytosol] + Midazolam Glucuronide [cytosol]. Glucuronate transport in via proton symport Midazolam Glucuronide, periplasmatic, no gene assigned.
- Midazolam [cytosol] -> Midazolam [periplasm]. beta-glucuronidase reaction product export Midazolam, periplasmatic, no gene assigned.
- Midazolam [extracellular space] <-> Midazolam [periplasm]. Midazolam diffusion extracellular to periplasm, no gene assigned.
- Melibiose [extracellular space] <-> Melibiose [periplasm]. Melibiose diffusion extracellular to periplasm, no gene assigned.
- H+ [periplasm] + Melibiose [periplasm] <-> H+ [cytosol] + Melibiose [cytosol]. Melibiose transport in via symport, reversible, periplasmatic, no gene assigned.
- methanol [extracellular space] <-> methanol [periplasm]. methanol diffusion extracellular to periplasm, no gene assigned.
- methanol [periplasm] <-> methanol [cytosol]. Methanol Diffusion, periplasmatic, no gene assigned.
- L-methionyl-L-alanine [extracellular space] <-> L-methionyl-L-alanine [periplasm]. L-methionyl-L-alanine diffusion extracellular to periplasm, no gene assigned.
- ATP [cytosol] + H2O [cytosol] + L-methionyl-L-alanine [periplasm] -> ADP [cytosol] + H+ [cytosol] + L-methionyl-L-alanine [cytosol] + phosphate [cytosol]. L-methionyl-L-alanine transport via ABC system, periplasmatic, no gene assigned.
- L-methionine-R-sulfoxide [extracellular space] <-> L-methionine-R-sulfoxide [periplasm]. L-methionine-R-sulfoxide diffusion extracellular to periplasm, no gene assigned.
- ATP [cytosol] + H2O [cytosol] + L-methionine-R-sulfoxide [periplasm] -> ADP [cytosol] + H+ [cytosol] + L-methionine-R-sulfoxide [cytosol] + phosphate [cytosol]. L-methionine R-oxide transport via ABC system, periplasmatic, no gene assigned.
- L-Methionine Sulfoxide [extracellular space] <-> L-Methionine Sulfoxide [periplasm]. L-Methionine Sulfoxide diffusion extracellular to periplasm, no gene assigned.
- ATP [cytosol] + H2O [cytosol] + L-Methionine Sulfoxide [periplasm] -> ADP [cytosol] + H+ [cytosol] + L-Methionine Sulfoxide [cytosol] + phosphate [cytosol]. L-methionine S-oxide transport via ABC system, periplasmatic, no gene assigned.
- D-Methionine [extracellular space] <-> D-Methionine [periplasm]. D-Methionine diffusion extracellular to periplasm, no gene assigned.
- ATP [cytosol] + H2O [cytosol] + D-Methionine [periplasm] -> ADP [cytosol] + H+ [cytosol] + D-Methionine [cytosol] + phosphate [cytosol]. D-methionine transport via ABC system, periplasmatic, no gene assigned.
- L-methionine [extracellular space] <-> L-methionine [periplasm]. L-methionine diffusion extracellular to periplasm, no gene assigned.
- ATP [cytosol] + H2O [cytosol] + L-methionine [periplasm] -> ADP [cytosol] + H+ [cytosol] + L-methionine [cytosol] + phosphate [cytosol]. L-methionine transport via ABC system, periplasmatic, no gene assigned.
- magnesium [extracellular space] <-> magnesium [periplasm]. magnesium diffusion extracellular to periplasm, no gene assigned.
- ATP [cytosol] + H2O [cytosol] + magnesium [periplasm] -> ADP [cytosol] + H+ [cytosol] + magnesium [cytosol] + phosphate [cytosol]. magnesium transport via ABC system, periplasmatic, no gene assigned.
- magnesium [cytosol] <-> magnesium [periplasm]. magnesium transport in/out via permease (no H+), periplasmatic, no gene assigned.
- Misonidazole Glucuronide [extracellular space] <-> Misonidazole Glucuronide [periplasm]. Misonidazole Glucuronide diffusion extracellular to periplasm, no gene assigned.
- H+ [periplasm] + Misonidazole Glucuronide [periplasm] -> H+ [cytosol] + Misonidazole Glucuronide [cytosol]. Glucuronate transport in via proton symport Misonidazole Glucuronide, periplasmatic, no gene assigned.
- Misonidazole [cytosol] -> Misonidazole [periplasm]. beta-glucuronidase reaction product export Misonidazole, periplasmatic, no gene assigned.
- Misonidazole [extracellular space] <-> Misonidazole [periplasm]. Misonidazole diffusion extracellular to periplasm, no gene assigned.
- Menaquinone 8 [cytosol] <-> Menaquinone 8 [periplasm]. Menaquinone Secretion/ Uptake (Menaquinone 8), periplasmatic, no gene assigned.
- Menaquinone 8 [extracellular space] <-> Menaquinone 8 [periplasm]. Menaquinone 8 diffusion extracellular to periplasm, no gene assigned.
- Mn2+ [extracellular space] <-> Mn2+ [periplasm]. Mn2+ diffusion extracellular to periplasm, no gene assigned.
- ATP [cytosol] + H2O [cytosol] + Mn2+ [periplasm] -> ADP [cytosol] + H+ [cytosol] + Mn2+ [cytosol] + phosphate [cytosol]. manganese transport via ABC system, periplasmatic, no gene assigned.
- H+ [periplasm] + Mn2+ [periplasm] -> H+ [cytosol] + Mn2+ [cytosol]. manganese transport in via proton symport, periplasmatic, no gene assigned.